One subsystem of AGORA2 Salmonella enterica subsp enterica serovar Enteritidis str CDC 2010K 1729, a genome-scale metabolic model of Salmonella enterica subsp enterica serovar Enteritidis str CDC 2010K 1729, version 2.01: 406 reactions (part 1 of 2).

- (S)-propane-1,2-diol [extracellular space] ⇌ (S)-propane-1,2-diol [periplasm]. (S)-propane-1,2-diol diffusion extracellular to periplasm, no gene assigned.
- (S)-propane-1,2-diol [periplasm] ⇌ (S)-propane-1,2-diol [cytosol]. S-Propane-1,2-diol facilitated transport, periplasmatic, no gene assigned.
- 1,5-Diaminopentane [extracellular space] ⇌ 1,5-Diaminopentane [periplasm]. 1,5-Diaminopentane diffusion extracellular to periplasm, no gene assigned.
- 1,5-Diaminopentane [cytosol] + H+ [periplasm] + L-lysine [periplasm] ⇌ 1,5-Diaminopentane [periplasm] + H+ [cytosol] + L-lysine [cytosol]. Lysine/Cadaverine antiporter, periplasmatic, no gene assigned.
- H+ [periplasm] + L-lysine [periplasm] ⇌ H+ [cytosol] + L-lysine [cytosol]. L-lysine reversible transport via proton symport, periplasmatic, no gene assigned.
- H+ [periplasm] + L-lysine [cytosol] → H+ [cytosol] + L-lysine [periplasm]. L-lysine transport out via proton antiport (cytoplasm to extracellular), periplasmatic, no gene assigned.
- L-lysine [extracellular space] ⇌ L-lysine [periplasm]. L-lysine diffusion extracellular to periplasm, no gene assigned.
- 1,5-Diaminopentane [cytosol] → 1,5-Diaminopentane [periplasm]. 1,5-Diaminopentane (cadaverine) export, periplasmatic, no gene assigned.
- 2-Dehydro-3-deoxy-D-gluconate [extracellular space] ⇌ 2-Dehydro-3-deoxy-D-gluconate [periplasm]. 2-Dehydro-3-deoxy-D-gluconate diffusion extracellular to periplasm, no gene assigned.
- 2-Dehydro-3-deoxy-D-gluconate [periplasm] + H+ [periplasm] ⇌ 2-Dehydro-3-deoxy-D-gluconate [cytosol] + H+ [cytosol]. 2-dehydro-3-deoxy-D-gluconate transport via proton symport, reversible, periplasmatic, no gene assigned.
- 2-Demethylmenaquinone 8 [extracellular space] ⇌ 2-Demethylmenaquinone 8 [periplasm]. 2-Demethylmenaquinone 8 diffusion extracellular to periplasm, no gene assigned.
- 2-Demethylmenaquinone 8 [periplasm] + ATP [cytosol] + H2O [cytosol] → 2-Demethylmenaquinone 8 [cytosol] + ADP [cytosol] + H+ [cytosol] + phosphate [cytosol]. 2-Demethylmenaquinone 8 uptake via ABC transporter, periplasmatic, no gene assigned.
- (3,4-dihydroxyphenyl)acetate [extracellular space] ⇌ (3,4-dihydroxyphenyl)acetate [periplasm]. (3,4-dihydroxyphenyl)acetate diffusion extracellular to periplasm, no gene assigned.
- (3,4-dihydroxyphenyl)acetate [periplasm] + H+ [periplasm] ⇌ (3,4-dihydroxyphenyl)acetate [cytosol] + H+ [cytosol]. (3,4-dihydroxyphenyl)acetate transport in via proton symport reversible, periplasmatic, no gene assigned.
- L-dopa [extracellular space] ⇌ L-dopa [periplasm]. L-dopa diffusion extracellular to periplasm, no gene assigned.
- L-dopa [periplasm] + Dopamine [cytosol] ⇌ L-dopa [cytosol] + Dopamine [periplasm]. L-Dopa/Dopamine antiport, periplasmatic, no gene assigned.
- Dopamine [extracellular space] ⇌ Dopamine [periplasm]. Dopamine diffusion extracellular to periplasm, no gene assigned.
- 3-Hydroxyphenylacetate [extracellular space] ⇌ 3-Hydroxyphenylacetate [periplasm]. 3-Hydroxyphenylacetate diffusion extracellular to periplasm, no gene assigned.
- 3-Hydroxyphenylacetate [periplasm] + H+ [periplasm] ⇌ 3-Hydroxyphenylacetate [cytosol] + H+ [cytosol]. 3-Hydroxyphenylacetate transport in via proton symport reversible, periplasmatic, no gene assigned.
- 4-Aminobutanoate [extracellular space] ⇌ 4-Aminobutanoate [periplasm]. 4-Aminobutanoate diffusion extracellular to periplasm, no gene assigned.
- 4-Aminobutanoate [periplasm] + H+ [periplasm] ⇌ 4-Aminobutanoate [cytosol] + H+ [cytosol]. Transport of 4-Aminobutyrate  via Proton Symport, Reversible, periplasmatic, no gene assigned.
- 5-Aminosalicylic Acid (Mesalamine) [extracellular space] ⇌ 5-Aminosalicylic Acid (Mesalamine) [periplasm]. 5-aminosalicylic acid (Mesalamine) diffusion extracellular to periplasm, no gene assigned.
- 5-Aminosalicylic Acid (Mesalamine) [periplasm] ⇌ 5-Aminosalicylic Acid (Mesalamine) [cytosol]. 5-aminosalicylic acid permease, periplasmatic, no gene assigned.
- 5-Fluorouracil [extracellular space] ⇌ 5-Fluorouracil [periplasm]. 5-Fluorouracil diffusion extracellular to periplasm, no gene assigned.
- 5-Fluorouracil [periplasm] ⇌ 5-Fluorouracil [cytosol]. 5-Fluorouracil transport via Faciliated Diffusion, periplasmatic, no gene assigned.
- 7-Aminoclonazepam [extracellular space] ⇌ 7-Aminoclonazepam [periplasm]. 7-Aminoclonazepam diffusion extracellular to periplasm, no gene assigned.
- N-Acetyl-5-Aminosalicylic Acid [cytosol] ⇌ N-Acetyl-5-Aminosalicylic Acid [periplasm]. N-Acetyl-5-Aminosalicylic Acid permease, periplasmatic, no gene assigned.
- N-Acetyl-5-Aminosalicylic Acid [extracellular space] ⇌ N-Acetyl-5-Aminosalicylic Acid [periplasm]. N-Acetyl-5-Aminosalicylic Acid diffusion extracellular to periplasm, no gene assigned.
- Acetaldehyde [extracellular space] ⇌ Acetaldehyde [periplasm]. acetaldehyde diffusion extracellular to periplasm, no gene assigned.
- Acetaldehyde [periplasm] ⇌ Acetaldehyde [cytosol]. Acetaldehyde Reversible Transport, periplasmatic, no gene assigned.
- N-acetyl-D-glucosamine [extracellular space] ⇌ N-acetyl-D-glucosamine [periplasm]. N-acetyl-D-glucosamine diffusion extracellular to periplasm, no gene assigned.
- N-acetyl-D-glucosamine [periplasm] + H+ [periplasm] → N-acetyl-D-glucosamine [cytosol] + H+ [cytosol]. N-acetylglucosamine transport via proton symport irreversible, periplasmatic, no gene assigned.
- N-acetyl-D-glucosamine [periplasm] + Phosphoenolpyruvate [cytosol] → N-acetyl-D-glucosamine 6-phosphate(2-) [cytosol] + Pyruvate [cytosol]. N-Acetyl-D-glucosamine transport via PEP:Pyr PTS, periplasmatic, no gene assigned.
- H+ [periplasm] + Pyruvate [periplasm] ⇌ H+ [cytosol] + Pyruvate [cytosol]. Transport of Pyruvate Reversible via Proton Symport, periplasmatic, no gene assigned.
- N-Acetylisoniazid [cytosol] ⇌ N-Acetylisoniazid [periplasm]. N-Acetylisoniazid permease, periplasmatic, no gene assigned.
- N-Acetylisoniazid [extracellular space] ⇌ N-Acetylisoniazid [periplasm]. N-Acetylisoniazid diffusion extracellular to periplasm, no gene assigned.
- N-acetylneuraminate [extracellular space] ⇌ N-acetylneuraminate [periplasm]. N-acetylneuraminate diffusion extracellular to periplasm, no gene assigned.
- N-acetylneuraminate [periplasm] + ATP [cytosol] + H2O [cytosol] → N-acetylneuraminate [cytosol] + ADP [cytosol] + H+ [cytosol] + phosphate [cytosol]. N-acetylneuraminic acid uptake via ABC transporter, periplasmatic, no gene assigned.
- Acetate [extracellular space] ⇌ Acetate [periplasm]. acetate diffusion extracellular to periplasm, no gene assigned.
- Acetate [periplasm] ⇌ Acetate [cytosol]. acetate transporter, periplasmatic, no gene assigned.
- Adenine [extracellular space] ⇌ Adenine [periplasm]. Adenine diffusion extracellular to periplasm, no gene assigned.
- Adenosylcobalamin [extracellular space] ⇌ Adenosylcobalamin [periplasm]. Adenosylcobalamin diffusion extracellular to periplasm, no gene assigned.
- Adenosylcobalamin [periplasm] + ATP [cytosol] + H2O [cytosol] → Adenosylcobalamin [cytosol] + ADP [cytosol] + H+ [cytosol] + phosphate [cytosol]. Adenosylcobalamin transport via ABC system, periplasmatic, no gene assigned.
- Adenosylcobalamin [cytosol] → Adenosylcobalamin [periplasm]. Release of B12 by SIMPle Diffusion, periplasmatic, no gene assigned.
- 2-Oxoglutarate [extracellular space] ⇌ 2-Oxoglutarate [periplasm]. 2-Oxoglutarate diffusion extracellular to periplasm, no gene assigned.
- 2-Oxoglutarate [periplasm] + H+ [periplasm] ⇌ 2-Oxoglutarate [cytosol] + H+ [cytosol]. 2-oxoglutarate reversible transport via symport, periplasmatic, no gene assigned.
- L-alanyl-L-aspartate [extracellular space] ⇌ L-alanyl-L-aspartate [periplasm]. L-alanyl-L-aspartate diffusion extracellular to periplasm, no gene assigned.
- L-alanyl-L-aspartate [periplasm] + ATP [cytosol] + H2O [cytosol] → ADP [cytosol] + L-alanyl-L-aspartate [cytosol] + H+ [cytosol] + phosphate [cytosol]. L-alanyl-L-aspartate transport via ABC system, periplasmatic, no gene assigned.
- L-alanyl-L-glutamine [extracellular space] ⇌ L-alanyl-L-glutamine [periplasm]. L-alanyl-L-glutamine diffusion extracellular to periplasm, no gene assigned.
- L-alanyl-L-glutamine [periplasm] + ATP [cytosol] + H2O [cytosol] → ADP [cytosol] + L-alanyl-L-glutamine [cytosol] + H+ [cytosol] + phosphate [cytosol]. L-alanyl-L-glutamine transport via ABC system, periplasmatic, no gene assigned.
- L-alanyl-L-glutamate [extracellular space] ⇌ L-alanyl-L-glutamate [periplasm]. L-alanyl-L-glutamate diffusion extracellular to periplasm, no gene assigned.
- L-alanyl-L-glutamate [periplasm] + ATP [cytosol] + H2O [cytosol] → ADP [cytosol] + L-alanyl-L-glutamate [cytosol] + H+ [cytosol] + phosphate [cytosol]. L-alanyl-L-glutamate transport via ABC system, periplasmatic, no gene assigned.
- L-alanylglycine [extracellular space] ⇌ L-alanylglycine [periplasm]. L-alanylglycine diffusion extracellular to periplasm, no gene assigned.
- L-alanylglycine [periplasm] + ATP [cytosol] + H2O [cytosol] → ADP [cytosol] + L-alanylglycine [cytosol] + H+ [cytosol] + phosphate [cytosol]. L-alanylglycine transport via ABC system, periplasmatic, no gene assigned.
- L-alanyl-L-histidine [extracellular space] ⇌ L-alanyl-L-histidine [periplasm]. L-alanyl-L-histidine diffusion extracellular to periplasm, no gene assigned.
- L-alanyl-L-histidine [periplasm] + ATP [cytosol] + H2O [cytosol] → ADP [cytosol] + L-alanyl-L-histidine [cytosol] + H+ [cytosol] + phosphate [cytosol]. L-alanyl-L-histidine transport via ABC system, periplasmatic, no gene assigned.
- L-alanyl-L-leucine [extracellular space] ⇌ L-alanyl-L-leucine [periplasm]. L-alanyl-L-leucine diffusion extracellular to periplasm, no gene assigned.
- L-alanyl-L-leucine [periplasm] + ATP [cytosol] + H2O [cytosol] → ADP [cytosol] + L-alanyl-L-leucine [cytosol] + H+ [cytosol] + phosphate [cytosol]. L-alanyl-L-leucine transport via ABC system, periplasmatic, no gene assigned.
- L-alanyl-L-threonine [extracellular space] ⇌ L-alanyl-L-threonine [periplasm]. L-alanyl-L-threonine diffusion extracellular to periplasm, no gene assigned.
- L-alanyl-L-threonine [periplasm] + ATP [cytosol] + H2O [cytosol] → ADP [cytosol] + L-alanyl-L-threonine [cytosol] + H+ [cytosol] + phosphate [cytosol]. L-alanyl-L-threonine transport via ABC system, periplasmatic, no gene assigned.
- D-alanine [extracellular space] ⇌ D-alanine [periplasm]. D-alanine diffusion extracellular to periplasm, no gene assigned.
- D-alanine [periplasm] + H+ [periplasm] ⇌ D-alanine [cytosol] + H+ [cytosol]. D-Alanine Transport via Proton Symport, periplasmatic, no gene assigned.
- L-alanine [extracellular space] ⇌ L-alanine [periplasm]. L-alanine diffusion extracellular to periplasm, no gene assigned.
- L-alanine [periplasm] ⇌ L-alanine [cytosol]. Transport of Alanine via Pat4, periplasmatic, no gene assigned.
- L-alanine [periplasm] + H+ [periplasm] → L-alanine [cytosol] + H+ [cytosol]. L-alanine transport in via proton symport, periplasmatic, no gene assigned.
- Allantoin [extracellular space] ⇌ Allantoin [periplasm]. Allantoin diffusion extracellular to periplasm, no gene assigned.
- Allantoin [periplasm] + H+ [periplasm] ⇌ Allantoin [cytosol] + H+ [cytosol]. Allatoin transport in via proton symport, periplasmatic, no gene assigned.
- 7-Amino Nitrozepam [extracellular space] ⇌ 7-Amino Nitrozepam [periplasm]. 7-Amino Nitrozepam diffusion extracellular to periplasm, no gene assigned.
- L-arabinose [extracellular space] ⇌ L-arabinose [periplasm]. L-arabinose diffusion extracellular to periplasm, no gene assigned.
- L-arabinose [periplasm] + ATP [cytosol] + H2O [cytosol] → ADP [cytosol] + L-arabinose [cytosol] + H+ [cytosol] + phosphate [cytosol]. L-arabinose transport via ABC system, periplasmatic (EC 3.6.3.17), no gene assigned.
- Arbutin [extracellular space] ⇌ Arbutin [periplasm]. Arbutin diffusion extracellular to periplasm, no gene assigned.
- Arbutin [periplasm] + Phosphoenolpyruvate [cytosol] → Arbutin 6-phosphate [cytosol] + Pyruvate [cytosol]. arbutin transport via PEP:Pyr PTS, periplasmatic, no gene assigned.
- L-arginine [extracellular space] ⇌ L-arginine [periplasm]. L-arginine diffusion extracellular to periplasm, no gene assigned.
- L-arginine [periplasm] + Ornithine [cytosol] ⇌ L-arginine [cytosol] + Ornithine [periplasm]. Y+Lat2 Utilized Transport, periplasmatic, no gene assigned.
- ATP [cytosol] + H2O [cytosol] + Ornithine [periplasm] → ADP [cytosol] + H+ [cytosol] + Ornithine [cytosol] + phosphate [cytosol]. ornithine transport via ABC system, periplasmatic (EC 3.6.3.21), no gene assigned.
- H+ [periplasm] + Ornithine [periplasm] ⇌ H+ [cytosol] + Ornithine [cytosol]. orntithine reversible transport in via proton symport, periplasmatic, no gene assigned.
- Ornithine [cytosol] + Putrescine [periplasm] ⇌ Ornithine [periplasm] + Putrescine [cytosol]. putrescine/ornithine antiporter, periplasmatic, no gene assigned.
- Ornithine [extracellular space] ⇌ Ornithine [periplasm]. Ornithine diffusion extracellular to periplasm, no gene assigned.
- L-aspartate [extracellular space] ⇌ L-aspartate [periplasm]. L-aspartate diffusion extracellular to periplasm, no gene assigned.
- L-aspartate [periplasm] + ATP [cytosol] + H2O [cytosol] → ADP [cytosol] + L-aspartate [cytosol] + H+ [cytosol] + phosphate [cytosol]. L-aspartate transport via ABC system, periplasmatic (EC 3.6.3.21), no gene assigned.
- L-aspartate [periplasm] + 2 H+ [periplasm] → L-aspartate [cytosol] + 2 H+ [cytosol]. Aspartate transport via proton symport (2 H) irreversible, periplasmatic, no gene assigned.
- L-aspartate [periplasm] + 3 H+ [periplasm] → L-aspartate [cytosol] + 3 H+ [cytosol]. L-asparate transport via proton symport (3 H), periplasmatic, no gene assigned.
- (R)-3-hydroxybutyrate [extracellular space] ⇌ (R)-3-hydroxybutyrate [periplasm]. (R)-3-hydroxybutyrate diffusion extracellular to periplasm, no gene assigned.
- (R)-3-hydroxybutyrate [periplasm] ⇌ (R)-3-hydroxybutyrate [cytosol]. Transport of (R)-3-hydroxybutanoate [extraorganism-cytosol](passive), periplasmatic, no gene assigned.
- Benzamide [periplasm] + H+ [periplasm] ⇌ Benzamide [cytosol] + H+ [cytosol]. Benzamide transport via proton symport, periplasm, no gene assigned.
- benzoate [cytosol] → benzoate [periplasm]. beta-glucuronidase reaction product export Benzoate, periplasmatic, no gene assigned.
- benzoate [extracellular space] ⇌ benzoate [periplasm]. benzoate diffusion extracellular to periplasm, no gene assigned.
- calcium(2+) [extracellular space] ⇌ calcium(2+) [periplasm]. calcium(2+) diffusion extracellular to periplasm (EC 3.6.3.8), no gene assigned.
- calcium(2+) [periplasm] + H+ [cytosol] → calcium(2+) [cytosol] + H+ [periplasm]. Calcium transport via proton antiport, irreversible, periplasmatic, no gene assigned.
- Cob(I)alamin [extracellular space] ⇌ Cob(I)alamin [periplasm]. Cob(I)alamin diffusion extracellular to periplasm, no gene assigned.
- ATP [cytosol] + Cob(I)alamin [periplasm] + H2O [cytosol] → ADP [cytosol] + Cob(I)alamin [cytosol] + H+ [cytosol] + phosphate [cytosol]. Cob(1)alamin transport via ABC system, periplasmatic (EC 3.6.3.33), no gene assigned.
- Cob(I)alamin [cytosol] → Cob(I)alamin [periplasm]. Cobalamin secretion, periplasmatic, no gene assigned.
- Cob(II)alamin [extracellular space] ⇌ Cob(II)alamin [periplasm]. Cob(II)alamin diffusion extracellular to periplasm, no gene assigned.
- ATP [cytosol] + Cob(II)alamin [periplasm] + H2O [cytosol] → ADP [cytosol] + Cob(II)alamin [cytosol] + H+ [cytosol] + phosphate [cytosol]. Cob(II)alamin transport via ABC system, periplasmatic, no gene assigned.
- ATP [cytosol] + Cadmium [cytosol] + H2O [cytosol] → ADP [cytosol] + Cadmium [periplasm] + H+ [cytosol] + phosphate [cytosol]. cadmium transport out via ABC system, periplasmatic, no gene assigned.
- Cadmium [extracellular space] ⇌ Cadmium [periplasm]. Cadmium diffusion extracellular to periplasm, no gene assigned.
- L-cysteinylglycine [extracellular space] ⇌ L-cysteinylglycine [periplasm]. L-cysteinylglycine diffusion extracellular to periplasm, no gene assigned.
- ATP [cytosol] + L-cysteinylglycine [periplasm] + H2O [cytosol] → ADP [cytosol] + L-cysteinylglycine [cytosol] + H+ [cytosol] + phosphate [cytosol]. L-cysteinylglycine transport via ABC system, periplasmatic, no gene assigned.
- Chloramphenicol [extracellular space] ⇌ Chloramphenicol [periplasm]. Chloramphenicol diffusion extracellular to periplasm, no gene assigned.
- Citrate [extracellular space] ⇌ Citrate [periplasm]. Citrate diffusion extracellular to periplasm, no gene assigned.
- Citrate [periplasm] + H+ [periplasm] → Citrate [cytosol] + H+ [cytosol]. citrate transport in via proton symport, periplasmatic, no gene assigned.
- Citrate [periplasm] + Succinate [cytosol] ⇌ Citrate [cytosol] + Succinate [periplasm]. Citrate transport via succinate antiport, periplasmatic, no gene assigned.
- 2 H+ [periplasm] + Succinate [periplasm] → 2 H+ [cytosol] + Succinate [cytosol]. succinate transport via proton symport (2 H), periplasmatic, no gene assigned.
- Succinate [cytosol] ⇌ Succinate [periplasm]. Succinate transport via diffusion, periplasmatic, no gene assigned.
- 3 H+ [periplasm] + Succinate [periplasm] → 3 H+ [cytosol] + Succinate [cytosol]. Succintate transport via proton symport (3 H), periplasmatic, no gene assigned.
- Succinate [extracellular space] ⇌ Succinate [periplasm]. Succinate diffusion extracellular to periplasm, no gene assigned.
- Chloride [extracellular space] ⇌ Chloride [periplasm]. Chloride diffusion extracellular to periplasm, no gene assigned.
- Chloride [periplasm] ⇌ Chloride [cytosol]. Major Facilitator(MFS) TCDB:2.A.1.14.6, periplasmatic, no gene assigned.
- CO2 [extracellular space] ⇌ CO2 [periplasm]. carbon dioxide diffusion extracellular to periplasm, no gene assigned.
- CO2 [periplasm] ⇌ CO2 [cytosol]. CO2 Transporter via Diffusion, periplasmatic, no gene assigned.
- Co2+ [extracellular space] ⇌ Co2+ [periplasm]. Co2+ diffusion extracellular to periplasm, no gene assigned.
- Co2+ [cytosol] ⇌ Co2+ [periplasm]. cobalt transport in/out via permease (no H+), periplasmatic, no gene assigned.
- L-Carnitine [extracellular space] ⇌ L-Carnitine [periplasm]. L-Carnitine diffusion extracellular to periplasm, no gene assigned.
- L-Carnitine [periplasm] + gamma-butyrobetaine [cytosol] ⇌ L-Carnitine [cytosol] + gamma-butyrobetaine [periplasm]. Carnitine/butyrobetaine antiporter, periplasmatic, no gene assigned.
- gamma-butyrobetaine [extracellular space] ⇌ gamma-butyrobetaine [periplasm]. gamma-butyrobetaine diffusion extracellular to periplasm, no gene assigned.
- cytosine [extracellular space] ⇌ cytosine [periplasm]. cytosine diffusion extracellular to periplasm, no gene assigned.
- cytosine [periplasm] + H+ [periplasm] → cytosine [cytosol] + H+ [cytosol]. cytosine transport in via proton symport, periplasmatic, no gene assigned.
- crotonobetaine [extracellular space] ⇌ crotonobetaine [periplasm]. crotonobetaine diffusion extracellular to periplasm, no gene assigned.
- crotonobetaine [cytosol] → crotonobetaine [periplasm]. Crotonobetaine transport, periplasmatic, no gene assigned.
- Cu2+ [extracellular space] ⇌ Cu2+ [periplasm]. Cu2+ diffusion extracellular to periplasm, no gene assigned.
- ATP [cytosol] + Cu2+ [periplasm] + H2O [cytosol] → ADP [cytosol] + Cu2+ [cytosol] + H+ [cytosol] + phosphate [cytosol]. Copper transport via ABC system, periplasmatic, no gene assigned.
- ATP [cytosol] + Cu2+ [cytosol] + H2O [cytosol] → ADP [cytosol] + Cu2+ [periplasm] + H+ [cytosol] + phosphate [cytosol]. Copper export via ATPase, periplasmatic, no gene assigned.
- L-cysteine [extracellular space] ⇌ L-cysteine [periplasm]. L-cysteine diffusion extracellular to periplasm, no gene assigned.
- L-cysteine [periplasm] + H+ [periplasm] ⇌ L-cysteine [cytosol] + H+ [cytosol]. L-cysteine reversible transport via proton symport, periplasmatic, no gene assigned.
- Clonazepam [extracellular space] ⇌ Clonazepam [periplasm]. Clonazepam diffusion extracellular to periplasm, no gene assigned.
- Gemcitabine [extracellular space] ⇌ Gemcitabine [periplasm]. Gemcitabine diffusion extracellular to periplasm, no gene assigned.
- Gemcitabine + H2O + H+ → 2,2-Difluorodeoxyuridine + Ammonium in the periplasm. Cytidine Deaminase (Gemcitabine), periplasmatic, no gene assigned.
- 2,2-Difluorodeoxyuridine [extracellular space] ⇌ 2,2-Difluorodeoxyuridine [periplasm]. 2,2-Difluorodeoxyuridine diffusion extracellular to periplasm, no gene assigned.
- Dimethyl sulfoxide [extracellular space] ⇌ Dimethyl sulfoxide [periplasm]. Dimethyl sulfoxide diffusion extracellular to periplasm, no gene assigned.
- Dimethyl sulfide [extracellular space] ⇌ Dimethyl sulfide [periplasm]. Dimethyl sulfide diffusion extracellular to periplasm, no gene assigned.
- 2-deoxy-D-ribose [extracellular space] ⇌ 2-deoxy-D-ribose [periplasm]. 2-deoxy-D-ribose diffusion extracellular to periplasm, no gene assigned.
- ATP [cytosol] + 2-deoxy-D-ribose [periplasm] + H2O [cytosol] → ADP [cytosol] + 2-deoxy-D-ribose [cytosol] + H+ [cytosol] + phosphate [cytosol]. Deoxyribose transport via ABC system, periplasmatic, no gene assigned.
- Ethanolamine [extracellular space] ⇌ Ethanolamine [periplasm]. etha[c] diffusion extracellular to periplasm, no gene assigned.
- Ethanolamine [periplasm] + H+ [periplasm] → Ethanolamine [cytosol] + H+ [cytosol]. Ethanolamine transport in via proton symport, periplasmatic, no gene assigned.
- Ethanol [extracellular space] ⇌ Ethanol [periplasm]. ethanol diffusion extracellular to periplasm, no gene assigned.
- Ethanol [periplasm] + H+ [periplasm] ⇌ Ethanol [cytosol] + H+ [cytosol]. ethanol reversible transport via proton symport, periplasmatic, no gene assigned.
- 5-Fluorocytosine [extracellular space] ⇌ 5-Fluorocytosine [periplasm]. 5-Fluorocytosine diffusion extracellular to periplasm, no gene assigned.
- 5-Fluorocytosine [periplasm] ⇌ 5-Fluorocytosine [cytosol]. 5-fluorocytosine transport via Faciliated Diffusion, periplasmatic, no gene assigned.
- Fe2+ [extracellular space] ⇌ Fe2+ [periplasm]. Fe2+ diffusion extracellular to periplasm, no gene assigned.
- ATP [cytosol] + Fe2+ [periplasm] + H2O [cytosol] → ADP [cytosol] + Fe2+ [cytosol] + H+ [cytosol] + phosphate [cytosol]. iron (II) transport via ABC system, periplasmatic, no gene assigned.
- Fe3+ [extracellular space] ⇌ Fe3+ [periplasm]. Fe3+ diffusion extracellular to periplasm, no gene assigned.
- ATP [cytosol] + Fe3+ [periplasm] + H2O [cytosol] → ADP [cytosol] + Fe3+ [cytosol] + H+ [cytosol] + phosphate [cytosol]. iron (III) transport via ABC system, periplasmatic (EC 3.6.3.30), no gene assigned.
- Ferrichrome [extracellular space] ⇌ Ferrichrome [periplasm]. Ferrichrome diffusion extracellular to periplasm, no gene assigned.
- ATP [cytosol] + Ferrichrome [periplasm] + H2O [cytosol] → ADP [cytosol] + Ferrichrome [cytosol] + H+ [cytosol] + phosphate [cytosol]. Ferrichrome transport via ABC module, periplasmatic (EC 3.6.3.34), no gene assigned.
- Formate [extracellular space] ⇌ Formate [periplasm]. Formate diffusion extracellular to periplasm, no gene assigned.
- Formate [periplasm] + H+ [periplasm] ⇌ Formate [cytosol] + H+ [cytosol]. formate transport in via proton symport, periplasmatic, no gene assigned.
- D-Fructose [extracellular space] ⇌ D-Fructose [periplasm]. D-Fructose diffusion extracellular to periplasm, no gene assigned.
- D-Fructose [periplasm] + Phosphoenolpyruvate [cytosol] → D-Fructose 1-phosphate [cytosol] + Pyruvate [cytosol]. D-fructose transport via PEP:Pyr PTS, periplasmatic, no gene assigned.
- L-Fucose 1-phosphate [extracellular space] ⇌ L-Fucose 1-phosphate [periplasm]. L-Fucose 1-phosphate diffusion extracellular to periplasm, no gene assigned.
- L-Fucose 1-phosphate [periplasm] + 2 phosphate [cytosol] ⇌ L-Fucose 1-phosphate [cytosol] + 2 phosphate [periplasm]. Fucose 1-phosphate transport via phosphate antiport, periplasmatic, no gene assigned.
- L-fucose [extracellular space] ⇌ L-fucose [periplasm]. L-fucose diffusion extracellular to periplasm, no gene assigned.
- 2 L-fucose [periplasm] + H+ [periplasm] ⇌ 2 L-fucose [cytosol] + H+ [cytosol]. L-fucose transport via proton symport (2 per proton), periplasmatic, no gene assigned.
- Fumarate [extracellular space] ⇌ Fumarate [periplasm]. Fumarate diffusion extracellular to periplasm, no gene assigned.
- Fumarate [periplasm] + 2 H+ [periplasm] → Fumarate [cytosol] + 2 H+ [cytosol]. Fumarate transport via proton symport (2 H), periplasmatic, no gene assigned.
- Fumarate [periplasm] + H+ [periplasm] ⇌ Fumarate [cytosol] + H+ [cytosol]. fumarate reversible transport via symport, periplasmatic, no gene assigned.
- D-Glucose 6-phosphate [extracellular space] ⇌ D-Glucose 6-phosphate [periplasm]. D-Glucose 6-phosphate diffusion extracellular to periplasm, no gene assigned.
- D-Glucose 6-phosphate [periplasm] + 2 phosphate [cytosol] → D-Glucose 6-phosphate [cytosol] + 2 phosphate [periplasm]. Glucose-6-phosphate transport via phosphate antiport, periplasmatic, no gene assigned.
- D-Galactonate [extracellular space] ⇌ D-Galactonate [periplasm]. D-Galactonate diffusion extracellular to periplasm, no gene assigned.
- D-Galactonate [periplasm] + H+ [periplasm] ⇌ D-Galactonate [cytosol] + H+ [cytosol]. D-galactonate transport via proton symport, reversible, periplasmatic, no gene assigned.
- D-Galactarate [extracellular space] ⇌ D-Galactarate [periplasm]. D-Galactarate diffusion extracellular to periplasm, no gene assigned.
- D-Galactarate [periplasm] + H+ [periplasm] ⇌ D-Galactarate [cytosol] + H+ [cytosol]. galactarate transport in via proton symport, periplasmatic, no gene assigned.
- galactitol [extracellular space] ⇌ galactitol [periplasm]. galactitol diffusion extracellular to periplasm, no gene assigned.
- galactitol [periplasm] + Phosphoenolpyruvate [cytosol] → Galactitol 1-phosphate [cytosol] + Pyruvate [cytosol]. Galactitol transport via PEP:Pyr PTS, periplasmatic, no gene assigned.
- D-Galacturonate [cytosol] + H+ [cytosol] ⇌ D-Galacturonate [periplasm] + H+ [periplasm]. galacturonate transport in via proton symport, periplasmatic, no gene assigned.
- D-Galacturonate [extracellular space] ⇌ D-Galacturonate [periplasm]. D-Galacturonate diffusion extracellular to periplasm, no gene assigned.
- D-Galactose [extracellular space] ⇌ D-Galactose [periplasm]. D-Galactose diffusion extracellular to periplasm, no gene assigned.
- ATP [cytosol] + D-Galactose [periplasm] + H2O [cytosol] → ADP [cytosol] + D-Galactose [cytosol] + H+ [cytosol] + phosphate [cytosol]. D-galactose transport via ABC system, periplasmatic (EC 3.6.3.17), no gene assigned.
- D-Galactose [periplasm] + 2 H+ [periplasm] ⇌ D-Galactose [cytosol] + 2 H+ [cytosol]. D-Galactose Transport via Proton Symport, periplasmatic, no gene assigned.
- D-Glucosamine [extracellular space] ⇌ D-Glucosamine [periplasm]. D-Glucosamine diffusion extracellular to periplasm, no gene assigned.
- D-Glucosamine [periplasm] + Phosphoenolpyruvate [cytosol] → D-Glucosamine 6-phosphate [cytosol] + Pyruvate [cytosol]. D-glucosamine transport via PEP:Pyr PTS, periplasmatic, no gene assigned.
- D-Glucosamine [periplasm] + H+ [periplasm] ⇌ D-Glucosamine [cytosol] + H+ [cytosol]. glucosamine transport (proton symport), periplasmatic, no gene assigned.
- gamma-butyrobetaine [cytosol] → gamma-butyrobetaine [periplasm]. gamma-butyrobetaine transport, periplasmatic, no gene assigned.
- glycolaldehyde [extracellular space] ⇌ glycolaldehyde [periplasm]. glycolaldehyde diffusion extracellular to periplasm, no gene assigned.
- glycolaldehyde [periplasm] ⇌ glycolaldehyde [cytosol]. Glycoaldehydye reversible transport, periplasmatic, no gene assigned.
- D-gluconate [extracellular space] ⇌ D-gluconate [periplasm]. D-gluconate diffusion extracellular to periplasm, no gene assigned.
- D-gluconate [periplasm] + H+ [periplasm] ⇌ D-gluconate [cytosol] + H+ [cytosol]. D-gluconate transport via proton symport, reversible, periplasmatic, no gene assigned.
- D-glucarate(2-) [extracellular space] ⇌ D-glucarate(2-) [periplasm]. D-glucarate(2-) diffusion extracellular to periplasm, no gene assigned.
- D-glucarate(2-) [periplasm] + H+ [periplasm] ⇌ D-glucarate(2-) [cytosol] + H+ [cytosol]. glucarate transport in via proton symport, periplasmatic, no gene assigned.
- D-glucuronate [extracellular space] ⇌ D-glucuronate [periplasm]. D-glucuronate diffusion extracellular to periplasm, no gene assigned.
- D-glucuronate [periplasm] + H+ [periplasm] ⇌ D-glucuronate [cytosol] + H+ [cytosol]. glucuronate transport in via proton symport, periplasmatic, no gene assigned.
- D-glucose [extracellular space] ⇌ D-glucose [periplasm]. D-glucose diffusion extracellular to periplasm, no gene assigned.
- ATP [cytosol] + D-glucose [periplasm] + H2O [cytosol] → ADP [cytosol] + D-glucose [cytosol] + H+ [cytosol] + phosphate [cytosol]. D-glucose transport via ABC system, periplasmatic (EC 3.6.3.17), no gene assigned.
- D-glucose [periplasm] + Phosphoenolpyruvate [cytosol] → D-Glucose 6-phosphate [cytosol] + Pyruvate [cytosol]. D-glucose transport via PEP:Pyr PTS, periplasmatic, no gene assigned.
- D-glucose [periplasm] + H+ [periplasm] → D-glucose [cytosol] + H+ [cytosol]. D-glucose transport in via proton symport, periplasmatic, no gene assigned.
- L-glutamine [extracellular space] ⇌ L-glutamine [periplasm]. L-glutamine diffusion extracellular to periplasm, no gene assigned.
- ATP [cytosol] + L-glutamine [periplasm] + H2O [cytosol] → ADP [cytosol] + L-glutamine [cytosol] + H+ [cytosol] + phosphate [cytosol]. L-glutamine transport via ABC system, periplasmatic (EC 3.6.3.21), no gene assigned.
- L-glutamate [extracellular space] ⇌ L-glutamate [periplasm]. L-glutamate diffusion extracellular to periplasm, no gene assigned.
- ATP [cytosol] + L-glutamate [periplasm] + H2O [cytosol] → ADP [cytosol] + L-glutamate [cytosol] + H+ [cytosol] + phosphate [cytosol]. L-glutamate transport via ABC system, periplasmatic (EC 3.6.3.21), no gene assigned.
- L-glutamate [periplasm] + H+ [periplasm] ⇌ L-glutamate [cytosol] + H+ [cytosol]. L-glutamate transport via proton symport, reversible, periplasmatic, no gene assigned.
- L-glutamate [periplasm] + Sodium [periplasm] → L-glutamate [cytosol] + Sodium [cytosol]. Major Facilitator (Mfs) Tcdb:2.A.18.6.3, periplasmatic, no gene assigned.
- Glycyl-L-asparagine [extracellular space] ⇌ Glycyl-L-asparagine [periplasm]. Glycyl-L-asparagine diffusion extracellular to periplasm, no gene assigned.
- ATP [cytosol] + Glycyl-L-asparagine [periplasm] + H2O [cytosol] → ADP [cytosol] + Glycyl-L-asparagine [cytosol] + H+ [cytosol] + phosphate [cytosol]. Glycyl-L-asparagine transport via ABC system, periplasmatic, no gene assigned.
- Glycyl-L-aspartate [extracellular space] ⇌ Glycyl-L-aspartate [periplasm]. Glycyl-L-aspartate diffusion extracellular to periplasm, no gene assigned.
- ATP [cytosol] + Glycyl-L-aspartate [periplasm] + H2O [cytosol] → ADP [cytosol] + Glycyl-L-aspartate [cytosol] + H+ [cytosol] + phosphate [cytosol]. Glycyl-L-aspartate transport via ABC system, periplasmatic, no gene assigned.
- glycine betaine [extracellular space] ⇌ glycine betaine [periplasm]. glycine betaine diffusion extracellular to periplasm, no gene assigned.
- ATP [cytosol] + glycine betaine [periplasm] + H2O [cytosol] → ADP [cytosol] + glycine betaine [cytosol] + H+ [cytosol] + phosphate [cytosol]. Glycine betaine transport via ABC system, periplasmatic, no gene assigned.
- Glycerol 3-phosphate [extracellular space] ⇌ Glycerol 3-phosphate [periplasm]. Glycerol 3-phosphate diffusion extracellular to periplasm, no gene assigned.
- ATP [cytosol] + Glycerol 3-phosphate [periplasm] + H2O [cytosol] → ADP [cytosol] + Glycerol 3-phosphate [cytosol] + H+ [cytosol] + phosphate [cytosol]. sn-Glycerol 3-phosphate transport via ABC system, periplasmatic (EC 3.6.3.20), no gene assigned.
- Glycerol 3-phosphate [periplasm] + H+ [periplasm] → Glycerol 3-phosphate [cytosol] + H+ [cytosol]. glycerol-3-phosphate transport in via proton symport irreversible, periplasmatic, no gene assigned.

Subsystem: Transport, periplasmatic